# Microbial metabolism in diverse environments - Kutzneria sp. CA-103260 (part 1 of 3)
KEGG pathway kut01120
Organism: Kutzneria sp. CA-103260 (Prokaryotes > Bacteria > Actinomycetota > Kutzneria)
Derived from the reference map by orthology, which does not show that the pathway is active here.
Class: Pathway map

Pentose phosphate pathway (Pentose phosphate cycle) (module M00004, complete in this genome):
Step 1: beta-D-Glucose 6-phosphate <=> D-Glucono-1,5-lactone 6-phosphate. beta-D-Glucose 6-phosphate + NADP+ <=> D-Glucono-1,5-lactone 6-phosphate + NADPH + H+ (R02736, EC 1.1.1.363, 1.1.1.49). Catalysed by glucose-6-phosphate 1-dehydrogenase: zwf (JJ691_44410), JJ691_66140. Alternatively: beta-D-Glucose 6-phosphate + NAD+ <=> D-Glucono-1,5-lactone 6-phosphate + NADH + H+ (R10907, EC 1.1.1.363). Catalysed by glucose-6-phosphate 1-dehydrogenase: zwf, JJ691_66140.
Step 2: D-Glucono-1,5-lactone 6-phosphate <=> 6-Phospho-D-gluconate. D-Glucono-1,5-lactone 6-phosphate + H2O <=> 6-Phospho-D-gluconate (R02035, EC 3.1.1.31). Catalysed by 6-phosphogluconolactonase: pgl (JJ691_44430); 6-phosphogluconolactonase: JJ691_08170, JJ691_51760.
Step 3: 6-Phospho-D-gluconate <=> D-Ribulose 5-phosphate. 6-Phospho-D-gluconate + NADP+ <=> D-Ribulose 5-phosphate + CO2 + NADPH + H+ (R01528, EC 1.1.1.44). Catalysed by 6-phosphogluconate dehydrogenase: gnd_1 (JJ691_77660), gnd_2 (JJ691_95940). Alternatively: 6-Phospho-D-gluconate + NAD+ <=> D-Ribulose 5-phosphate + CO2 + NADH + H+ (R10221, EC 1.1.1.343). Catalysed by 6-phosphogluconate dehydrogenase: gnd_1, gnd_2.
Step 4: D-Ribulose 5-phosphate <=> D-Xylulose 5-phosphate (R01529, EC 5.1.3.1). Catalysed by ribulose-phosphate 3-epimerase: rpe (JJ691_44870).
Step 5: From the product of step 3: D-Ribulose 5-phosphate <=> D-Ribose 5-phosphate. D-Ribose 5-phosphate <=> D-Ribulose 5-phosphate (R01056, EC 5.3.1.6). Catalysed by ribose 5-phosphate isomerase B: JJ691_58620, JJ691_81900.
Step 6: D-Ribose 5-phosphate + D-Xylulose 5-phosphate <=> Sedoheptulose 7-phosphate + D-Glyceraldehyde 3-phosphate. Sedoheptulose 7-phosphate + D-Glyceraldehyde 3-phosphate <=> D-Ribose 5-phosphate + D-Xylulose 5-phosphate (R01641, EC 2.2.1.1). Catalysed by transketolase: JJ691_27050, JJ691_27060, tktA (JJ691_44380).
Step 7: Sedoheptulose 7-phosphate + D-Glyceraldehyde 3-phosphate <=> D-Erythrose 4-phosphate + D-Fructose 6-phosphate (R08575, EC 2.2.1.2). Catalysed by transaldolase: talA (JJ691_44390).
Step 8: D-Erythrose 4-phosphate + D-Xylulose 5-phosphate <=> D-Fructose 6-phosphate + D-Glyceraldehyde 3-phosphate. D-Fructose 6-phosphate + D-Glyceraldehyde 3-phosphate <=> D-Erythrose 4-phosphate + D-Xylulose 5-phosphate (R01067, EC 2.2.1.1). Catalysed by transketolase: JJ691_27050, JJ691_27060, tktA.
Step 9: D-Fructose 6-phosphate <=> alpha-D-Glucose 6-phosphate. alpha-D-Glucose 6-phosphate <=> D-Fructose 6-phosphate (R13199, EC 5.3.1.9). Catalysed by glucose-6-phosphate isomerase: pgi (JJ691_44400).
Step 10: alpha-D-Glucose 6-phosphate <=> beta-D-Glucose 6-phosphate (R02739, EC 5.3.1.9). Catalysed by glucose-6-phosphate isomerase: pgi.

Trans-cinnamate degradation, trans-cinnamate => acetyl-CoA (module M00545, complete in this genome):
Step 1: trans-Cinnamate <=> cis-3-(3-Carboxyethenyl)-3,5-cyclohexadiene-1,2-diol. trans-Cinnamate + Oxygen + NADH + H+ <=> cis-3-(3-Carboxyethenyl)-3,5-cyclohexadiene-1,2-diol + NAD+ (R06783, EC 1.14.12.19). Catalysed by 3-phenylpropionate/trans-cinnamate dioxygenase ferredoxin reductase component: JJ691_09230, JJ691_10530, JJ691_52790; 3-phenylpropionate/trans-cinnamate dioxygenase ferredoxin component: hcaC (JJ691_09220), JJ691_39570.
Step 2: cis-3-(3-Carboxyethenyl)-3,5-cyclohexadiene-1,2-diol <=> trans-2,3-Dihydroxycinnamate. Reaction R06785. No gene is listed for this step.
Step 3: From the substrate of step 1: trans-Cinnamate => trans-3-Hydroxycinnamate. Reaction R06781. No gene is listed for this step.
Step 4: trans-3-Hydroxycinnamate <=> trans-2,3-Dihydroxycinnamate. trans-3-Hydroxycinnamate + Oxygen + NADH + H+ <=> trans-2,3-Dihydroxycinnamate + H2O + NAD+ (R06787, EC 1.14.13.127). Catalysed by 3-(3-hydroxy-phenyl)propionate hydroxylase: mhpA_1 (JJ691_12410), mhpA_2 (JJ691_13750), mhpA_7 (JJ691_24950), mhpA_9 (JJ691_37200), JJ691_63960.
Step 5: trans-2,3-Dihydroxycinnamate <=> 2-Hydroxy-6-ketononatrienedioate. trans-2,3-Dihydroxycinnamate + Oxygen <=> 2-Hydroxy-6-ketononatrienedioate (R06788, EC 1.13.11.16). Catalysed by 2,3-dihydroxyphenylpropionate 1,2-dioxygenase: mhpB_1 (JJ691_41790).
Step 6: 2-Hydroxy-6-ketononatrienedioate <=> 2-Hydroxy-2,4-pentadienoate. 2-Hydroxy-6-ketononatrienedioate + H2O <=> 2-Hydroxy-2,4-pentadienoate + Fumarate (R06789, EC 3.7.1.14). Catalysed by 2-hydroxy-6-oxonona-2,4-dienedioate hydrolase: mhpC_3 (JJ691_41800).
Step 7: 2-Hydroxy-2,4-pentadienoate <=> 4-Hydroxy-2-oxopentanoate. 2-Hydroxy-2,4-pentadienoate + H2O <=> 4-Hydroxy-2-oxopentanoate (R02601, EC 4.2.1.80). Catalysed by 2-keto-4-pentenoate hydratase: JJ691_07870, JJ691_102220, JJ691_11990.
Step 8: 4-Hydroxy-2-oxopentanoate <=> Acetaldehyde. Acetaldehyde + Pyruvate <=> 4-Hydroxy-2-oxopentanoate (R00750, EC 4.1.3.39). Catalysed by 4-hydroxy 2-oxovalerate aldolase: JJ691_07890, JJ691_11970, dmpG (JJ691_97930).
Step 9: Acetaldehyde <=> Acetyl-CoA. Acetaldehyde + CoA + NAD+ <=> Acetyl-CoA + NADH + H+ (R00228, EC 1.2.1.10). Catalysed by acetaldehyde dehydrogenase: JJ691_07880, JJ691_11980.

Ectoine biosynthesis, aspartate => ectoine (module M00033, complete in this genome):
Step 1: L-Aspartate <=> 4-Phospho-L-aspartate. ATP + L-Aspartate <=> ADP + 4-Phospho-L-aspartate (R00480, EC 2.7.2.4). Catalysed by aspartate kinase: lysC (JJ691_75210).
Step 2: 4-Phospho-L-aspartate <=> L-Aspartate 4-semialdehyde. L-Aspartate 4-semialdehyde + Orthophosphate + NADP+ <=> 4-Phospho-L-aspartate + NADPH + H+ (R02291, EC 1.2.1.11). Catalysed by aspartate-semialdehyde dehydrogenase: JJ691_75200.
Step 3: L-Aspartate 4-semialdehyde <=> L-2,4-Diaminobutanoate. L-Glutamate + L-Aspartate 4-semialdehyde <=> 2-Oxoglutarate + L-2,4-Diaminobutanoate (R06977, EC 2.6.1.76). Catalysed by diaminobutyrate-2-oxoglutarate transaminase: ectB_1 (JJ691_22700), ectB_2 (JJ691_55850).
Step 4: L-2,4-Diaminobutanoate <=> N(gamma)-Acetyldiaminobutyrate. L-2,4-Diaminobutanoate + Acetyl-CoA <=> N(gamma)-Acetyldiaminobutyrate + CoA (R06978, EC 2.3.1.178). Catalysed by L-2,4-diaminobutyric acid acetyltransferase: ectA (JJ691_55860).
Step 5: N(gamma)-Acetyldiaminobutyrate <=> Ectoine. N(gamma)-Acetyldiaminobutyrate <=> H2O + Ectoine (R06979, EC 4.2.1.108). Catalysed by L-ectoine synthase: ectC (JJ691_55840).

Assimilatory sulfate reduction, sulfate => H2S (module M00176, complete in this genome):
Step 1: Sulfate <=> Adenylyl sulfate. ATP + Sulfate <=> Diphosphate + Adenylyl sulfate (R00529, EC 2.7.7.4). Catalysed by bifunctional enzyme CysN/CysC: cysC_1 (JJ691_19350); sulfate adenylyltransferase subunit 1: JJ691_12600, cysN (JJ691_57520); sulfate adenylyltransferase subunit 2: JJ691_12590, cysD_1 (JJ691_19360), cysD_2 (JJ691_57510).
Step 2: Adenylyl sulfate <=> 3'-Phosphoadenylyl sulfate. ATP + Adenylyl sulfate <=> ADP + 3'-Phosphoadenylyl sulfate (R00509, EC 2.7.1.25). Catalysed by adenylylsulfate kinase: cysC_2 (JJ691_42310); bifunctional enzyme CysN/CysC: cysC_1.
Step 3: 3'-Phosphoadenylyl sulfate <=> Sulfite. Thioredoxin + 3'-Phosphoadenylyl sulfate <=> Thioredoxin disulfide + Sulfite + Adenosine 3',5'-bisphosphate (R02021, EC 1.8.4.8). Catalysed by phosphoadenosine phosphosulfate reductase: JJ691_12580, cysH (JJ691_57500).
Step 4: Sulfite <=> Hydrogen sulfide. Hydrogen sulfide + 3 NADP+ + 3 H2O <=> Sulfite + 3 NADPH + 3 H+ (R00858, EC 1.8.1.2). Catalysed by sulfite reductase (NADPH) flavoprotein alpha-component: JJ691_02720. Alternatively: Hydrogen sulfide + 6 Oxidized ferredoxin + 3 H2O <=> Sulfite + 6 Reduced ferredoxin + 6 H+ (R00859, EC 1.8.7.1). Catalysed by sulfite reductase (ferredoxin): nirA (JJ691_57480).

Entner-Doudoroff pathway, glucose-6P => glyceraldehyde-3P + pyruvate (module M00008, complete in this genome):
Step 1: beta-D-Glucose 6-phosphate <=> D-Glucono-1,5-lactone 6-phosphate. Reaction R02736 (zwf, JJ691_66140), as in step 1 of module M00004.
Step 2: D-Glucono-1,5-lactone 6-phosphate <=> 6-Phospho-D-gluconate. Reaction R02035 (pgl, JJ691_08170, JJ691_51760), as in step 2 of module M00004.
Step 3: 6-Phospho-D-gluconate <=> 2-Dehydro-3-deoxy-6-phospho-D-gluconate. 6-Phospho-D-gluconate <=> 2-Dehydro-3-deoxy-6-phospho-D-gluconate + H2O (R02036, EC 4.2.1.12). Catalysed by phosphogluconate dehydratase: edd (JJ691_99020).
Step 4: 2-Dehydro-3-deoxy-6-phospho-D-gluconate <=> D-Glyceraldehyde 3-phosphate + Pyruvate (R05605, EC 4.1.2.14). Catalysed by 2-dehydro-3-deoxyphosphogluconate aldolase / (4S)-4-hydroxy-2-oxoglutarate aldolase: JJ691_39020, eda (JJ691_99010).

Reductive citrate cycle (Arnon-Buchanan cycle) (module M00173, partly present):
Step 1: Acetyl-CoA <=> Pyruvate. 2 Reduced ferredoxin + Acetyl-CoA + CO2 + 2 H+ <=> 2 Oxidized ferredoxin + Pyruvate + CoA (R01196, EC 1.2.7.11). Catalysed by 2-oxoglutarate/2-oxoacid ferredoxin oxidoreductase subunit alpha: korA (JJ691_83350); 2-oxoglutarate/2-oxoacid ferredoxin oxidoreductase subunit beta: korB (JJ691_83340).
Step 2: Pyruvate <=> Phosphoenolpyruvate. ATP + Pyruvate + H2O <=> AMP + Phosphoenolpyruvate + Orthophosphate (R00199, EC 2.7.9.2). Catalysed by pyruvate, water dikinase: JJ691_17850, JJ691_18320. Alternatively: ATP + Pyruvate + Orthophosphate <=> AMP + Phosphoenolpyruvate + Diphosphate (R00206, EC 2.7.9.1). Catalysed by pyruvate, orthophosphate dikinase: JJ691_37960.
Step 3: Phosphoenolpyruvate <=> Oxaloacetate. Reaction R00345. No gene is listed for this step.
- Alternative to steps 2-3: Pyruvate <=> Oxaloacetate. ATP + Pyruvate + HCO3- <=> ADP + Orthophosphate + Oxaloacetate (R00344, EC 6.4.1.1). Catalysed by pyruvate carboxylase: pyc (JJ691_92320).
Step 4: Oxaloacetate <=> (S)-Malate. (S)-Malate + NAD+ <=> Oxaloacetate + NADH + H+ (R00342, EC 1.1.1.37). Catalysed by malate dehydrogenase: JJ691_85600.
Step 5: (S)-Malate <=> Fumarate. (S)-Malate <=> Fumarate + H2O (R01082, EC 4.2.1.2). Catalysed by fumarate hydratase, class I: JJ691_97430; fumarate hydratase, class II: fumC_1 (JJ691_48620), fumC_2 (JJ691_68980).
Step 6: Fumarate <=> Succinate. Quinone + Succinate <=> Hydroquinone + Fumarate (R02164, EC 1.3.5.1). Catalysed by succinate dehydrogenase flavoprotein subunit: sdhA_1 (JJ691_52720), sdhA_2 (JJ691_85960), sdhA_3 (JJ691_99050); succinate dehydrogenase iron-sulfur subunit: sdhB_1 (JJ691_52710), sdhB_2 (JJ691_85950), sdhB_3 (JJ691_99060); succinate dehydrogenase cytochrome b subunit: sdhC_1 (JJ691_52730), sdhC_2 (JJ691_85980); succinate dehydrogenase membrane anchor subunit: sdhD (JJ691_85970).
Step 7: Succinate <=> Succinyl-CoA. ATP + Succinate + CoA <=> ADP + Orthophosphate + Succinyl-CoA (R00405, EC 6.2.1.5). Catalysed by succinyl-CoA synthetase alpha subunit: sucD (JJ691_01480), JJ691_85370; succinyl-CoA synthetase beta subunit: sucC_1 (JJ691_01490), sucC_2 (JJ691_85360).
Step 8: Succinyl-CoA <=> 2-Oxoglutarate. 2 Reduced ferredoxin + Succinyl-CoA + CO2 + 2 H+ <=> 2 Oxidized ferredoxin + 2-Oxoglutarate + CoA (R01197, EC 1.2.7.11, 1.2.7.3). Catalysed by 2-oxoglutarate/2-oxoacid ferredoxin oxidoreductase subunit alpha: korA; 2-oxoglutarate/2-oxoacid ferredoxin oxidoreductase subunit beta: korB.
Step 9: 2-Oxoglutarate <=> Isocitrate. Isocitrate + NADP+ <=> 2-Oxoglutarate + CO2 + NADPH + H+ (R00267, EC 1.1.1.42). Catalysed by isocitrate dehydrogenase: icd (JJ691_85730).
Step 10: Isocitrate <=> cis-Aconitate. Isocitrate <=> cis-Aconitate + H2O (R01900, EC 4.2.1.3). Catalysed by aconitate hydratase A / 2-methylisocitrate dehydratase: acnA_2 (JJ691_102420), acnA_1 (JJ691_43000).
Step 11: cis-Aconitate <=> Citrate. Citrate <=> cis-Aconitate + H2O (R01325, EC 4.2.1.3). Catalysed by aconitate hydratase A / 2-methylisocitrate dehydratase: acnA_2, acnA_1.
Step 12: Citrate <=> (3S)-Citryl-CoA. Reaction R01322. No gene is listed for this step.
Step 13: (3S)-Citryl-CoA <=> Oxaloacetate + Acetyl-CoA. Reaction R00354. No gene is listed for this step.

Reductive pentose phosphate cycle (Calvin cycle) (module M00165, partly present):
Step 1: CO2 + D-Ribulose 1,5-bisphosphate <=> 3-Phospho-D-glycerate. Reaction R00024. No gene is listed for this step.
Step 2: 3-Phospho-D-glycerate <=> 3-Phospho-D-glyceroyl phosphate. ATP + 3-Phospho-D-glycerate <=> ADP + 3-Phospho-D-glyceroyl phosphate (R01512, EC 2.7.2.3). Catalysed by phosphoglycerate kinase: pgk (JJ691_44700).
Step 3: 3-Phospho-D-glyceroyl phosphate <=> D-Glyceraldehyde 3-phosphate. D-Glyceraldehyde 3-phosphate + Orthophosphate + NAD+ <=> 3-Phospho-D-glyceroyl phosphate + NADH + H+ (R01061, EC 1.2.1.12). Catalysed by glyceraldehyde 3-phosphate dehydrogenase (phosphorylating): gapA (JJ691_44710).
Step 4: D-Glyceraldehyde 3-phosphate <=> Glycerone phosphate (R01015, EC 5.3.1.1). Catalysed by triosephosphate isomerase (TIM): tpiA (JJ691_44690).
Step 5: D-Glyceraldehyde 3-phosphate + Glycerone phosphate <=> D-Fructose 1,6-bisphosphate. D-Fructose 1,6-bisphosphate <=> Glycerone phosphate + D-Glyceraldehyde 3-phosphate (R01068, EC 4.1.2.13). Catalysed by fructose-bisphosphate aldolase, class I: JJ691_01160; fructose-bisphosphate aldolase, class II: fbaA_1 (JJ691_79830), fbaA_2 (JJ691_79940).
Step 6: D-Fructose 1,6-bisphosphate <=> D-Fructose 6-phosphate. D-Fructose 1,6-bisphosphate + H2O <=> D-Fructose 6-phosphate + Orthophosphate (R00762, EC 3.1.3.11). Catalysed by fructose-1,6-bisphosphatase II: glpX (JJ691_68950).
Step 7: D-Fructose 6-phosphate + D-Glyceraldehyde 3-phosphate <=> D-Erythrose 4-phosphate + D-Xylulose 5-phosphate. Reaction R01067 (JJ691_27050, JJ691_27060, tktA), as in step 8 of module M00004.
Step 8: D-Erythrose 4-phosphate + Glycerone phosphate <=> Sedoheptulose 1,7-bisphosphate. Sedoheptulose 1,7-bisphosphate <=> Glycerone phosphate + D-Erythrose 4-phosphate (R01829, EC 4.1.2.13). Catalysed by fructose-bisphosphate aldolase, class I: JJ691_01160; fructose-bisphosphate aldolase, class II: fbaA_1, fbaA_2.
Step 9: From the product of step 7: D-Erythrose 4-phosphate + D-Fructose 6-phosphate <=> Sedoheptulose 7-phosphate + D-Glyceraldehyde 3-phosphate. Reaction R08575 (talA), as in step 7 of module M00004.
Step 10: From the product of step 8: Sedoheptulose 1,7-bisphosphate <=> Sedoheptulose 7-phosphate. Reaction R01845. No gene is listed for this step.
Step 11: Sedoheptulose 7-phosphate + D-Glyceraldehyde 3-phosphate <=> D-Ribose 5-phosphate + D-Xylulose 5-phosphate. Reaction R01641 (JJ691_27050, JJ691_27060, tktA), as in step 6 of module M00004.
Step 12: D-Ribose 5-phosphate <=> D-Ribulose 5-phosphate. Reaction R01056 (JJ691_58620, JJ691_81900), as in step 5 of module M00004.
Step 13: From the product of step 11: D-Xylulose 5-phosphate <=> D-Ribulose 5-phosphate. Reaction R01529 (rpe), as in step 4 of module M00004.
Step 14: D-Ribulose 5-phosphate <=> D-Ribulose 1,5-bisphosphate. Reaction R01523. No gene is listed for this step.

Catechol meta-cleavage, catechol => acetyl-CoA / 4-methylcatechol => propanoyl-CoA (module M00569, partly present):
Step 1: Catechol <=> 2-Hydroxymuconate semialdehyde. Reaction R00816. No gene is listed for this step.
Step 2: 2-Hydroxymuconate semialdehyde <=> 2-Hydroxymuconate. 2-Hydroxymuconate semialdehyde + NAD+ + H2O <=> 2-Hydroxymuconate + NADH + H+ (R02762, EC 1.2.1.85). Catalysed by aminomuconate-semialdehyde/2-hydroxymuconate-6-semialdehyde dehydrogenase: JJ691_12070, JJ691_23980, JJ691_37130, JJ691_54090.
Step 3: 2-Hydroxymuconate <=> gamma-Oxalocrotonate (R03966, EC 5.3.2.6). Catalysed by 4-oxalocrotonate tautomerase: JJ691_102200, xylH_1 (JJ691_12110), JJ691_51900, JJ691_97880.
Step 4: gamma-Oxalocrotonate <=> 2-Hydroxy-2,4-pentadienoate. gamma-Oxalocrotonate <=> 2-Hydroxy-2,4-pentadienoate + CO2 (R02602, EC 4.1.1.77). Catalysed by 2-oxo-3-hexenedioate decarboxylase: JJ691_102210, JJ691_11960.
Step 5: 2-Hydroxy-2,4-pentadienoate <=> 4-Hydroxy-2-oxopentanoate. Reaction R02601 (JJ691_07870, JJ691_102220, JJ691_11990), as in step 7 of module M00545.
Step 6: 4-Hydroxy-2-oxopentanoate <=> Pyruvate + Acetaldehyde. Reaction R00750 (JJ691_07890, JJ691_11970, dmpG), as in step 8 of module M00545.
Step 7: Acetaldehyde <=> Acetyl-CoA. Reaction R00228 (JJ691_07880, JJ691_11980), as in step 9 of module M00545.
Step 8: New starting compound: 4-Methylcatechol <=> 2-Hydroxy-5-methyl-cis,cis-muconic semialdehyde. Reaction R05295. No gene is listed for this step.
Step 9: 2-Hydroxy-5-methyl-cis,cis-muconic semialdehyde <=> 2-Hydroxy-5-methyl-cis,cis-muconate. 2-Hydroxy-5-methyl-cis,cis-muconic semialdehyde + NAD+ + H2O <=> 2-Hydroxy-5-methyl-cis,cis-muconate + NADH + H+ (R05353, EC 1.2.1.85). Catalysed by aminomuconate-semialdehyde/2-hydroxymuconate-6-semialdehyde dehydrogenase: JJ691_12070, JJ691_23980, JJ691_37130, JJ691_54090.
Step 10: 2-Hydroxy-5-methyl-cis,cis-muconate <=> 2-Oxo-5-methyl-cis-muconate (R05389, EC 5.3.2.6). Catalysed by 4-oxalocrotonate tautomerase: JJ691_102200, xylH_1, JJ691_51900, JJ691_97880.
Step 11: 2-Oxo-5-methyl-cis-muconate <=> 2-Hydroxy-cis-hex-2,4-dienoate. 2-Oxo-5-methyl-cis-muconate <=> 2-Hydroxy-cis-hex-2,4-dienoate + CO2 (R05374, EC 4.1.1.77). Catalysed by 2-oxo-3-hexenedioate decarboxylase: JJ691_102210, JJ691_11960.
Step 12: 2-Hydroxy-cis-hex-2,4-dienoate <=> 4-Hydroxy-2-oxohexanoic acid. Reaction R05864. No gene is listed for this step.
Step 13: 4-Hydroxy-2-oxohexanoic acid <=> Pyruvate + Propanal. Reaction R05298. No gene is listed for this step.
Step 14: Propanal <=> Propanoyl-CoA. Reaction R09097. No gene is listed for this step.

Phenylacetate degradation, phenylaxetate => acetyl-CoA/succinyl-CoA (module M00878, partly present):
Step 1: Phenylacetic acid <=> Phenylacetyl-CoA. ATP + Phenylacetic acid + CoA <=> AMP + Diphosphate + Phenylacetyl-CoA (R02539, EC 6.2.1.30). Catalysed by phenylacetate-CoA ligase: paaK_2 (JJ691_63100).
Step 2: Phenylacetyl-CoA <=> 2-(1,2-Epoxy-1,2-dihydrophenyl)acetyl-CoA. Phenylacetyl-CoA + Oxygen + NADPH + H+ <=> 2-(1,2-Epoxy-1,2-dihydrophenyl)acetyl-CoA + H2O + NADP+ (R09838, EC 1.14.13.149). Catalysed by ring-1,2-phenylacetyl-CoA epoxidase subunit PaaA: paaA (JJ691_53980); ring-1,2-phenylacetyl-CoA epoxidase subunit PaaB: paaB (JJ691_53970); ring-1,2-phenylacetyl-CoA epoxidase subunit PaaC: paaC (JJ691_53960); ring-1,2-phenylacetyl-CoA epoxidase subunit PaaD: JJ691_53950; ring-1,2-phenylacetyl-CoA epoxidase subunit PaaE: paaE (JJ691_53940).
Step 3: 2-(1,2-Epoxy-1,2-dihydrophenyl)acetyl-CoA <=> 2-Oxepin-2(3H)-ylideneacetyl-CoA (R09837, EC 5.3.3.18). Catalysed by 2-(1,2-epoxy-1,2-dihydrophenyl)acetyl-CoA isomerase: paaG_8 (JJ691_54000).
Step 4: 2-Oxepin-2(3H)-ylideneacetyl-CoA <=> 3-Oxo-5,6-dehydrosuberyl-CoA semialdehyde. 2-Oxepin-2(3H)-ylideneacetyl-CoA + H2O <=> 3-Oxo-5,6-dehydrosuberyl-CoA semialdehyde (R09836, EC 3.3.2.12). Catalysed by oxepin-CoA hydrolase / 3-oxo-5,6-dehydrosuberyl-CoA semialdehyde dehydrogenase: paaZ (JJ691_53990).
Step 5: 3-Oxo-5,6-dehydrosuberyl-CoA semialdehyde <=> 3-Oxo-5,6-dehydrosuberyl-CoA. 3-Oxo-5,6-dehydrosuberyl-CoA semialdehyde + NADP+ + H2O <=> 3-Oxo-5,6-dehydrosuberyl-CoA + NADPH + H+ (R09820, EC 1.2.1.91). Catalysed by oxepin-CoA hydrolase / 3-oxo-5,6-dehydrosuberyl-CoA semialdehyde dehydrogenase: paaZ.
Step 6: 3-Oxo-5,6-dehydrosuberyl-CoA <=> 5-Carboxy-2-pentenoyl-CoA. 3-Oxo-5,6-dehydrosuberyl-CoA + CoA <=> 5-Carboxy-2-pentenoyl-CoA + Acetyl-CoA (R09839, EC 2.3.1.223). Catalysed by 2-(1,2-epoxy-1,2-dihydrophenyl)acetyl-CoA isomerase: paaG_8.
Step 7: 5-Carboxy-2-pentenoyl-CoA <=> (3S)-3-Hydroxyadipyl-CoA. 5-Carboxy-2-pentenoyl-CoA + H2O <=> (3S)-3-Hydroxyadipyl-CoA (R06942, EC 4.2.1.17). Catalysed by enoyl-CoA hydratase: JJ691_83360, paaG_12 (JJ691_91090); 3-hydroxyacyl-CoA dehydrogenase / enoyl-CoA hydratase / 3-hydroxybutyryl-CoA epimerase: JJ691_88820.
Step 8: (3S)-3-Hydroxyadipyl-CoA <=> 3-Oxoadipyl-CoA. (3S)-3-Hydroxyadipyl-CoA + NAD+ <=> 3-Oxoadipyl-CoA + NADH + H+ (R06941, EC 1.1.1.157, 1.1.1.35). Catalysed by 3-hydroxybutyryl-CoA dehydrogenase: paaH_6 (JJ691_101400), JJ691_31640, paaH_2 (JJ691_34680), paaH_3 (JJ691_40320), paaH_4 (JJ691_54010), paaH_5 (JJ691_90340); 3-hydroxyacyl-CoA dehydrogenase / enoyl-CoA hydratase / 3-hydroxybutyryl-CoA epimerase: JJ691_88820.
Step 9: 3-Oxoadipyl-CoA <=> Succinyl-CoA. Succinyl-CoA + Acetyl-CoA <=> CoA + 3-Oxoadipyl-CoA (R00829, EC 2.3.1.16). Catalysed by acetyl-CoA acyltransferase: atoB_1 (JJ691_29440), JJ691_41240, fadA_3 (JJ691_86160), fadA_5 (JJ691_98010).

Formaldehyde assimilation, serine pathway (module M00346, partly present):
Step 1: Glycine <=> L-Serine. 5,10-Methylenetetrahydrofolate + Glycine + H2O <=> Tetrahydrofolate + L-Serine (R00945, EC 2.1.2.1). Catalysed by glycine hydroxymethyltransferase: glyA (JJ691_44310), JJ691_85250.
Step 2: L-Serine <=> Hydroxypyruvate. L-Serine + Glyoxylate <=> Hydroxypyruvate + Glycine (R00588, EC 2.6.1.45). Catalysed by alanine-glyoxylate transaminase / serine-glyoxylate transaminase / serine-pyruvate transaminase: sgaA (JJ691_34430), JJ691_45520.
Step 3: Hydroxypyruvate <=> D-Glycerate. Reaction R01388. No gene is listed for this step.
Step 4: D-Glycerate <=> 2-Phospho-D-glycerate. D-Glycerate + ATP <=> 2-Phospho-D-glycerate + ADP (R08572, EC 2.7.1.165). Catalysed by glycerate 2-kinase: JJ691_27570, JJ691_31310, glxK (JJ691_55270).
Step 5: 2-Phospho-D-glycerate <=> Phosphoenolpyruvate. 2-Phospho-D-glycerate <=> Phosphoenolpyruvate + H2O (R00658, EC 4.2.1.11). Catalysed by enolase 1/2/3: eno_1 (JJ691_07280), eno_2 (JJ691_69610).
Step 6: Phosphoenolpyruvate <=> Oxaloacetate. Reaction R00345. No gene is listed for this step.
Step 7: Oxaloacetate <=> (S)-Malate. Reaction R00342 (JJ691_85600), as in step 4 of module M00173.
Step 8: (S)-Malate <=> L-Malyl-CoA. Reaction R01256. No gene is listed for this step.
Step 9: L-Malyl-CoA <=> Glyoxylate. L-Malyl-CoA <=> Acetyl-CoA + Glyoxylate (R00473, EC 4.1.3.24). Catalysed by malyl-CoA/(S)-citramalyl-CoA lyase: citE_1 (JJ691_99900).
Step 10: Glyoxylate <=> Glycine. Reaction R00588 (sgaA, JJ691_45520), as in step 2 of module M00346.

F420 biosynthesis, archaea (module M00378, partly present):
Step 1: 5-Amino-6-(1-D-ribitylamino)uracil <=> 5-Amino-5-(4-hydroxybenzyl)-6-(D-ribitylimino)-5,6-dihydrouracil. 5-Amino-6-(1-D-ribitylamino)uracil + L-Tyrosine + S-Adenosyl-L-methionine <=> 5-Amino-5-(4-hydroxybenzyl)-6-(D-ribitylimino)-5,6-dihydrouracil + Iminoglycine + L-Methionine + 5'-Deoxyadenosine (R12161, EC 2.5.1.147). Catalysed by FO synthase: fbiC (JJ691_85780).
Step 2: 5-Amino-5-(4-hydroxybenzyl)-6-(D-ribitylimino)-5,6-dihydrouracil <=> 7,8-Didemethyl-8-hydroxy-5-deazariboflavin. 5-Amino-5-(4-hydroxybenzyl)-6-(D-ribitylimino)-5,6-dihydrouracil + S-Adenosyl-L-methionine <=> 7,8-Didemethyl-8-hydroxy-5-deazariboflavin + Ammonia + L-Methionine + 5'-Deoxyadenosine (R12162, EC 4.3.1.32). Catalysed by FO synthase: fbiC.
Step 3: New starting compound: (2S)-2-Phospholactate <=> (2S)-Lactyl-2-diphospho-5'-guanosine. (2S)-2-Phospholactate + GTP <=> (2S)-Lactyl-2-diphospho-5'-guanosine + Diphosphate (R09397, EC 2.7.7.68). Catalysed by 2-phospho-L-lactate/phosphoenolpyruvate guanylyltransferase: JJ691_91990.
Step 4: (2S)-Lactyl-2-diphospho-5'-guanosine + 7,8-Didemethyl-8-hydroxy-5-deazariboflavin <=> Coenzyme F420-0. 7,8-Didemethyl-8-hydroxy-5-deazariboflavin + (2S)-Lactyl-2-diphospho-5'-guanosine <=> Coenzyme F420-0 + GMP (R09398, EC 2.7.8.28). Catalysed by LPPG:FO 2-phospho-L-lactate transferase: cofD (JJ691_87220).
Step 5: Coenzyme F420-0 <=> Coenzyme F420-1. Coenzyme F420-0 + GTP + L-Glutamate <=> Coenzyme F420-1 + GDP + Orthophosphate (R09399, EC 6.3.2.31). Catalysed by dehydro coenzyme F420 reductase / coenzyme F420-0:L-glutamate ligase / coenzyme F420-1:gamma-L-glutamate ligase: JJ691_87190.
Step 6: Coenzyme F420-1 <=> Coenzyme F420. Coenzyme F420-1 + GTP + L-Glutamate <=> Coenzyme F420 + GDP + Orthophosphate (R09400, EC 6.3.2.34). Catalysed by dehydro coenzyme F420 reductase / coenzyme F420-0:L-glutamate ligase / coenzyme F420-1:gamma-L-glutamate ligase: JJ691_87190.

Xylene degradation, xylene => methylbenzoate (module M00537, partly present):
Step 1: p-Xylene <=> 4-Methylbenzyl alcohol. Reaction R05288. No gene is listed for this step.
Step 2: 4-Methylbenzyl alcohol <=> p-Tolualdehyde. 4-Methylbenzyl alcohol + NAD+ <=> p-Tolualdehyde + NADH + H+ (R05282, EC 1.1.1.90). Catalysed by aryl-alcohol dehydrogenase: JJ691_12010, JJ691_65450.
Step 3: p-Tolualdehyde <=> Toluate. p-Tolualdehyde + NADP+ + H2O <=> Toluate + NADPH + H+ (R05289, EC 1.2.1.28). Catalysed by benzaldehyde dehydrogenase (NAD): JJ691_30300, xylC (JJ691_61840), JJ691_81150.
Step 4: New starting compound: o-Xylene <=> 2-Methylbenzyl alcohol. Reaction R05442. No gene is listed for this step.
Step 5: 2-Methylbenzyl alcohol <=> 2-Methylbenzaldehyde. 2-Methylbenzyl alcohol + NAD+ <=> 2-Methylbenzaldehyde + NADH + H+ (R05348, EC 1.1.1.90). Catalysed by aryl-alcohol dehydrogenase: JJ691_12010, JJ691_65450.
Step 6: 2-Methylbenzaldehyde <=> o-Toluate. 2-Methylbenzaldehyde + NADP+ + H2O <=> o-Toluate + NADPH + H+ (R05663, EC 1.2.1.28). Catalysed by benzaldehyde dehydrogenase (NAD): JJ691_30300, xylC, JJ691_81150.
Step 7: New starting compound: m-Xylene <=> 3-Methylbenzyl alcohol. Reaction R05443. No gene is listed for this step.
Step 8: 3-Methylbenzyl alcohol <=> 3-Methylbenzaldehyde. 3-Methylbenzyl alcohol + NAD+ <=> 3-Methylbenzaldehyde + NADH + H+ (R05347, EC 1.1.1.90). Catalysed by aryl-alcohol dehydrogenase: JJ691_12010, JJ691_65450.
Step 9: 3-Methylbenzaldehyde <=> m-Methylbenzoate. 3-Methylbenzaldehyde + NADP+ + H2O <=> m-Methylbenzoate + NADPH + H+ (R05664, EC 1.2.1.28). Catalysed by benzaldehyde dehydrogenase (NAD): JJ691_30300, xylC, JJ691_81150.

Coenzyme M biosynthesis (module M00358, partly present):
Step 1: Phosphoenolpyruvate <=> (2R)-O-Phospho-3-sulfolactate. (2R)-O-Phospho-3-sulfolactate <=> Sulfite + Phosphoenolpyruvate (R07476, EC 4.4.1.19). Catalysed by phosphosulfolactate synthase: yitD (JJ691_93010).
Step 2: (2R)-O-Phospho-3-sulfolactate <=> (2R)-3-Sulfolactate. (2R)-O-Phospho-3-sulfolactate + H2O <=> (2R)-3-Sulfolactate + Orthophosphate (R05789, EC 3.1.3.71). Catalysed by 2-phosphosulfolactate phosphatase: comB (JJ691_58630).
Step 3: (2R)-3-Sulfolactate <=> 3-Sulfopyruvate. (2R)-3-Sulfolactate + NAD+ <=> 3-Sulfopyruvate + NADH + H+ (R07136, EC 1.1.1.37). Catalysed by malate dehydrogenase: JJ691_85600.
Step 4: 3-Sulfopyruvate <=> Sulfoacetaldehyde. Reaction R05774. No gene is listed for this step.
Step 5: Sulfoacetaldehyde <=> Coenzyme M. Reaction R09153. No gene is listed for this step.

Assimilatory nitrate reduction, nitrate => ammonia (module M00531, partly present):
Step 1: Nitrate <=> Nitrite. Nitrite + Acceptor + H2O <=> Nitrate + Reduced acceptor (R00798, EC 1.7.99.-). Catalysed by assimilatory nitrate reductase electron transfer subunit: nasC (JJ691_56540); assimilatory nitrate reductase catalytic subunit: nasA (JJ691_56530).
Step 2: Nitrite <=> Ammonia. Ammonia + 3 NAD+ + 2 H2O <=> Nitrite + 3 NADH + 3 H+ (R00787, EC 1.7.1.15). Catalysed by nitrite reductase (NADH) large subunit: nasB (JJ691_67690); nitrite reductase (NADH) small subunit: JJ691_67680.

Toluene degradation, toluene => benzoate (module M00538, partly present):
Step 1: Toluene <=> Benzyl alcohol. Reaction R02550. No gene is listed for this step.
Step 2: Benzyl alcohol <=> Benzaldehyde. Benzyl alcohol + NAD+ <=> Benzaldehyde + NADH + H+ (R01763, EC 1.1.1.90). Catalysed by aryl-alcohol dehydrogenase: JJ691_12010, JJ691_65450.
Step 3: Benzaldehyde <=> Benzoate. Benzaldehyde + NAD+ + H2O <=> Benzoate + NADH + H+ (R01419, EC 1.2.1.28). Catalysed by benzaldehyde dehydrogenase (NAD): JJ691_30300, xylC, JJ691_81150.

Further reactions:
- Acetyl-CoA <=> Malonyl-CoA. ATP + Acetyl-CoA + HCO3- <=> ADP + Orthophosphate + Malonyl-CoA (R00742, EC 6.4.1.2). Catalysed by acetyl-CoA carboxylase biotin carboxyl carrier protein: JJ691_87670; acetyl-CoA/propionyl-CoA/long-chain acyl-CoA carboxylase, biotin carboxylase, biotin carboxyl carrier protein: JJ691_86670.
- 3-Hydroxypropionyl-CoA <=> Propenoyl-CoA. 3-Hydroxypropionyl-CoA <=> Propenoyl-CoA + H2O (R03045, EC 4.2.1.116, 4.2.1.17). Catalysed by enoyl-CoA hydratase: JJ691_83360, paaG_12; 3-hydroxyacyl-CoA dehydrogenase / enoyl-CoA hydratase / 3-hydroxybutyryl-CoA epimerase: JJ691_88820; 3-hydroxypropionyl-coenzyme A dehydratase: JJ691_46200.
- Propanoyl-CoA <=> (S)-Methylmalonyl-CoA. ATP + Propanoyl-CoA + HCO3- <=> ADP + Orthophosphate + (S)-Methylmalonyl-CoA (R01859, EC 6.4.1.3). Catalysed by acetyl-CoA/propionyl-CoA/long-chain acyl-CoA carboxylase, biotin carboxylase, biotin carboxyl carrier protein: JJ691_86670; propionyl-CoA/long-chain acyl-CoA carboxylase carboxyl transferase subunit: JJ691_86720; acyl-CoA carboxylase epsilon subunit: JJ691_86710.
- (S)-Methylmalonyl-CoA <=> (R)-Methylmalonyl-CoA. (R)-Methylmalonyl-CoA <=> (S)-Methylmalonyl-CoA (R02765, EC 5.1.99.1). Catalysed by methylmalonyl-CoA/ethylmalonyl-CoA epimerase: mce_2 (JJ691_90450).
- (R)-Methylmalonyl-CoA <=> Succinyl-CoA (R00833, EC 5.4.99.2). Catalysed by methylmalonyl-CoA mutase: JJ691_04310, JJ691_04320.
- Propanoyl-CoA <=> L-erythro-3-Methylmalyl-CoA. Propanoyl-CoA + Glyoxylate <=> L-erythro-3-Methylmalyl-CoA (R00934, EC 4.1.3.24). Catalysed by malyl-CoA/(S)-citramalyl-CoA lyase: citE_1.
- 3-Methylfumaryl-CoA <=> (3S)-Citramalyl-CoA. 3-Methylfumaryl-CoA + H2O <=> (3S)-Citramalyl-CoA (R09282, EC 4.2.1.153). Catalysed by 3-methylfumaryl-CoA hydratase: JJ691_16430.
- (3S)-Citramalyl-CoA <=> Acetyl-CoA + Pyruvate (R00237, EC 4.1.3.25). Catalysed by malyl-CoA/(S)-citramalyl-CoA lyase: citE_1.
- Crotonoyl-CoA <=> (S)-3-Hydroxybutanoyl-CoA. (S)-3-Hydroxybutanoyl-CoA <=> Crotonoyl-CoA + H2O (R03026, EC 4.2.1.17). Catalysed by enoyl-CoA hydratase: JJ691_83360, paaG_12; 3-hydroxyacyl-CoA dehydrogenase / enoyl-CoA hydratase / 3-hydroxybutyryl-CoA epimerase: JJ691_88820.
- (S)-3-Hydroxybutanoyl-CoA <=> Acetoacetyl-CoA. (S)-3-Hydroxybutanoyl-CoA + NAD+ <=> Acetoacetyl-CoA + NADH + H+ (R01975, EC 1.1.1.35). Catalysed by 3-hydroxyacyl-CoA dehydrogenase / enoyl-CoA hydratase / 3-hydroxybutyryl-CoA epimerase: JJ691_88820.
- Acetoacetyl-CoA <=> Acetyl-CoA. 2 Acetyl-CoA <=> CoA + Acetoacetyl-CoA (R00238, EC 2.3.1.16, 2.3.1.9). Catalysed by acetyl-CoA C-acetyltransferase: JJ691_04570, atoB_1, atoB_2 (JJ691_41170), JJ691_41240, atoB_3 (JJ691_69330), atoB_4 (JJ691_79160), JJ691_88830, atoB_5 (JJ691_90460); acetyl-CoA acyltransferase: atoB_1, JJ691_41240, fadA_3, fadA_5.
- (2S)-Ethylmalonyl-CoA <=> (2R)-Ethylmalonyl-CoA (R09979, EC 5.1.99.1). Catalysed by methylmalonyl-CoA/ethylmalonyl-CoA epimerase: mce_2.
- (2R)-Ethylmalonyl-CoA <=> (2S)-Methylsuccinyl-CoA (R09292, EC 5.4.99.63). Catalysed by ethylmalonyl-CoA mutase: JJ691_90040.
- Oxaloacetate + Acetyl-CoA <=> Citrate. Citrate + CoA <=> Acetyl-CoA + H2O + Oxaloacetate (R00351, EC 2.3.3.1). Catalysed by citrate synthase: gltA_1 (JJ691_32720), gltA_2 (JJ691_71830), gltA_3 (JJ691_71990), JJ691_99880, JJ691_99890.
- Isocitrate <=> Oxalosuccinate. Isocitrate + NADP+ <=> Oxalosuccinate + NADPH + H+ (R01899, EC 1.1.1.42). Catalysed by isocitrate dehydrogenase: icd.
- Oxalosuccinate <=> 2-Oxoglutarate. Oxalosuccinate <=> 2-Oxoglutarate + CO2 (R00268, EC 1.1.1.42). Catalysed by isocitrate dehydrogenase: icd.
- 2-Oxoglutarate <=> L-Glutamate. L-Glutamate + NADP+ + H2O <=> 2-Oxoglutarate + Ammonia + NADPH + H+ (R00248, EC 1.4.1.13, 1.4.1.3). Catalysed by glutamate dehydrogenase (NAD(P)+): JJ691_03670, JJ691_66450, JJ691_92220; glutamate synthase (NADPH) large chain: gltB_1 (JJ691_09510), gltB_2 (JJ691_95740); glutamate synthase (NADPH) small chain: gltD_1 (JJ691_09500), gltD_2 (JJ691_95750).
- 5-Aminopentanoate <=> 5-Oxopentanoate. 5-Aminopentanoate + 2-Oxoglutarate <=> 5-Oxopentanoate + L-Glutamate (R02274, EC 2.6.1.48). Catalysed by 4-aminobutyrate aminotransferase / (S)-3-amino-2-methylpropionate transaminase / 5-aminovalerate transaminase: gabT_1 (JJ691_04910).
